# Biosynthesis of enediyne antibiotics - Mycobacterium avium subsp. paratuberculosis E93
KEGG pathway mavu01059
Organism: Mycobacterium avium subsp. paratuberculosis E93 (Prokaryotes > Bacteria > Actinomycetota > Mycobacterium)
The steps and any description are KEGG's general ones. This genome's genes are matched to them by orthology.
Class: Metabolism > Metabolism of terpenoids and polyketides

Enediyne natural products are potent antitumor antibiotics produced by a variety of Actinomycetes. Enediyne has a unique structure consisting of three building blocks: aromatic, sugar and enediyne core. The enediyne core contains two acetylenic groups conjugated to a double bond in a 9- or 10-membered ring, and it is synthesized by an iterative type I polyketide synthase and other tailoring proteins. The 10-membered enediyne such as calicheamicin also contains an allylic trisulfide group, which acts as a trigger for diradical formation. This diagram shows the biosynthesis of C-1027, maduropeptin, neocarzinostatin, kedarcidin and calicheamicin. Some aromatic moieties are synthesized via iterative type I polyketide synthases, and others are derived from chorismate and aromatic amino acids such as tyrosine and azatyrosine. Finally, the aromatic and sugar building blocks are attached to the enediyne core by acyltransferases, condensation enzymes and glucosyltransferases.

Genes:
- RE97_09185: epoxide hydrolase [K21159]
